The Consensus Genome-Scale Metabolic Model of Yeast (hongzhonglu/digital_cell_course): Transport [c, p]
Organism: Saccharomyces cerevisiae S288C
28 reactions and 1 gene.

1. ADP/ATP transporter (r_1111)
   ADP [peroxisome] + ATP [cytoplasm] + H+ [peroxisome] → ADP [cytoplasm] + ATP [peroxisome] + H+ [cytoplasm]
   Genes: ANT1
   MetaNetX MNXR96139

2. AMP/ATP transporter (r_1116)
   AMP [peroxisome] + ATP [cytoplasm] + H+ [peroxisome] → AMP [cytoplasm] + ATP [peroxisome] + H+ [cytoplasm]
   Genes: ANT1
   MetaNetX MNXR96125

3. 4-hydroxy-2-oxoglutarate transport (r_1610)
   4-hydroxy-2-oxoglutarate [cytoplasm] ⇌ 4-hydroxy-2-oxoglutarate [peroxisome]
   MetaNetX MNXR95001

4. acetylcarnitine transport (r_1638)
   O-acetylcarnitine [peroxisome] → O-acetylcarnitine [cytoplasm]
   MetaNetX MNXR95412

5. AKG transporter, peroxisome (r_1647)
   2-oxoglutarate [cytoplasm] ⇌ 2-oxoglutarate [peroxisome]
   MetaNetX MNXR95663

6. aspartate-glutamate transporter (r_1659)
   L-aspartate [cytoplasm] + L-glutamate [peroxisome] ⇌ L-aspartate [peroxisome] + L-glutamate [cytoplasm]
   MetaNetX MNXR96083

7. carnitine transport (r_1673)
   (R)-carnitine [cytoplasm] → (R)-carnitine [peroxisome]
   MetaNetX MNXR96906

8. carnitine-acetylcarnitine carrier (r_1674)
   (R)-carnitine [cytoplasm] + O-acetylcarnitine [peroxisome] → (R)-carnitine [peroxisome] + O-acetylcarnitine [cytoplasm]
   MetaNetX MNXR96898

9. CO2 transport (r_1695)
   CO2 [cytoplasm] ⇌ CO2 [peroxisome]
   MetaNetX MNXR96810

10. coenzyme A transport (r_1700)
   CoA [peroxisome] ⇌ CoA [cytoplasm]
   MetaNetX MNXR96815

11. diphosphate transport (r_1747)
   diphosphate [cytoplasm] ⇌ diphosphate [peroxisome]
   MetaNetX MNXR103112

12. fatty acid transport (r_1776)
   octanoate [cytoplasm] ⇌ octanoate [peroxisome]
   MetaNetX MNXR99126

13. glyoxylate transport (r_1817)
   glyoxylate [cytoplasm] ⇌ glyoxylate [peroxisome]
   MetaNetX MNXR100306

14. H+ diffusion (r_1830)
   H+ [cytoplasm] ⇌ H+ [peroxisome]
   MetaNetX MNXR100765

15. L-erythro-4-hydroxyglutamate transport (r_1885)
   erythro-4-hydroxy-L-glutamic acid [cytoplasm] ⇌ erythro-4-hydroxy-L-glutamic acid [peroxisome]
   MetaNetX MNXR97841

16. NMN transport (r_1971)
   NMN [cytoplasm] ⇌ NMN [peroxisome]
   MetaNetX MNXR101972

17. O2 transport (r_1980)
   oxygen [cytoplasm] ⇌ oxygen [peroxisome]
   MetaNetX MNXR102090

18. oxidized thioredoxin transport (r_1991)
   TRX1 disulphide [cytoplasm] ⇌ TRX1 disulphide [peroxisome]
   MetaNetX MNXR104921

19. reduced thioredoxin transport (r_2037)
   TRX1 [cytoplasm] ⇌ TRX1 [peroxisome]

20. tyrosine transport (r_2087)
   L-tyrosine [cytoplasm] ⇌ L-tyrosine [peroxisome]
   MetaNetX MNXR105002

21. water diffusion (r_2098)
   H2O [cytoplasm] ⇌ H2O [peroxisome]
   MetaNetX MNXR98641

22. butyrate (n-C4:0) transport, cytoplasm-peroxisome (r_2229)
   butyrate [cytoplasm] ⇌ butyrate [peroxisome]

23. hexanoate (n-C6:0) transport, cytoplasm-peroxisome (r_2230)
   hexanoate [cytoplasm] ⇌ hexanoate [peroxisome]
   MetaNetX MNXR100750

24. 3-(4-hydroxyphenyl)pyruvate transport (r_4601)
   3-(4-hydroxyphenyl)pyruvate [cytoplasm] + H+ [cytoplasm] ⇌ 3-(4-hydroxyphenyl)pyruvate [peroxisome] + H+ [peroxisome]
   MetaNetX MNXR94845
   Note: added after Gapfilling (PR #185); seed:rxn09802; unknown transporter

25. propionate transport, cytosol (r_4686)
   propionate [peroxisome] ⇌ propionate [cytoplasm]
   Note: added for FA ester pathways (PR #190)

26. citrate/isocitrate antiport (r_1688)
   citrate [cytoplasm] + isocitrate [peroxisome] ⇌ citrate [peroxisome] + isocitrate [cytoplasm]
   MetaNetX MNXR96755

27. citrate/malate antiport (r_1689)
   (S)-malate [cytoplasm] + citrate [peroxisome] ⇌ (S)-malate [peroxisome] + citrate [cytoplasm]
   MetaNetX MNXR96753

28. malate/oxaloacetate shuttle (r_1930)
   (S)-malate [peroxisome] + oxaloacetate [cytoplasm] ⇌ (S)-malate [cytoplasm] + oxaloacetate [peroxisome]
   MetaNetX MNXR101346